Methionine Metabolism in an organism or community that the file does not name
Subsystem of Model Exported from COBRA Toolbox (qLSLab/integrate), a genome-scale metabolic model of an organism or community that the file does not name. It holds 5 reactions and 12 genes.
The model file names no subsystems; reactions are grouped by the subsystem or pathway that their identifiers have in BiGG, VMH, KEGG or MetaCyc, so a group may be only a fragment of its pathway.

- 5methylTHFc + homocysteinec → Hc + methioninec + THFc in the cytoplasm. MTR (EC 2.1.1.13), encoded by HGNC:7468.
- ATPc + H2Oc + methioninec → Ppic + Pic + SAMc in the cytoplasm. MAT (EC 2.5.1.6), encoded by HGNC:6903 or (HGNC:6905 and HGNC:6904).
- H2Oc + SAHc → homocysteinec + adenosinec in the cytoplasm. AHCY (EC 3.3.1.1), encoded by HGNC:642 or HGNC:7103 or HGNC:638 or HGNC:634 or HGNC:637 or HGNC:633.
- serinec + homocysteinec → H2Oc + cystathioninec in the cytoplasm. CBS (EC 4.2.1.22), encoded by HGNC:1550.
- H2Oc + cystathioninec → NH3c + cysteinec + 2oxobutyratec in the cytoplasm. CTH (EC 4.4.1.1), encoded by HGNC:2501.